ecModel (SysBioChalmers/EnzymeConstrained_humanModels): Protein modification
Organism: Homo sapiens
6 reactions and 201 genes.
The model file names no subsystems; reactions are grouped by the subsystem or pathway that their identifiers have in BiGG, VMH, KEGG or MetaCyc, so a group may be only a fragment of its pathway.

- L-tyrosine + ATP -> pmet_HMR_7617 in the cytosol. (arm), encoded by FGR or MATK or DYRK4 or BTK or FYN or CLK1 or INSRR or MUSK or MAP2K3 or FLT4 or EPHA3 or ROS1 or STYK1 or TNK2 or LTK or ERBB3 or MAP2K4 or TIE1 or FGFR2 or FGFR3 or TESK2 or EPHA8 or TXK or MAP2K7 or FGFR1 or EPHA6 or TYRO3 or JAK2 or ABL1 or PTK6 or HCK or BMX or FLT1 or CSK or DYRK1B or TYK2 or JAK3 or MET or EPHB6 or TESK1 or MAP2K6 or FRK or PTK7 or TTK or CLK4 or ITK or PDGFRB or ZAP70 or EPHA4 or TEK or PTK2B or FLT3 or SRMS or MAP2K2 or DYRK2 or KDR or EPHB2 or PDGFRA or EPHA7 or TEC or BLK or MAP2K5 or IGF1R or NTRK3 or ERBB2 or LMTK3 or EPHA2 or ABL2 or DYRK3 or EPHA5 or EGFR or EPHA1 or NTRK2 or FER or MERTK or EPHB1 or KIT or DYRK1A or FGFR4 or JAK1 or DDR2 or RYK or MST1R or LMTK2 or SYK or RET or AXL or SPRYD3 or PBK or MAP2K1 or ROR2 or PTK2 or ALK or INSR or PEAK1 or TNK1 or YES1 or CLK2 or ERBB4 or CLK3 or FES or CSF1R or EPHB3 or LCK or EPHA10 or ROR1 or EPHB4 or SRC or NTRK1 or DDR1 or INSL3 or LYN.
- tyrosine-phosphate + H2O -> pmet_HMR_7618 in the cytosol. (arm), encoded by PTPRN or PTPRU or EYA2 or PTPN3 or PTPN21 or PTPN18 or PTPN23 or CDC14A or DUSP13B or PTPRH or PTPRC or CDC14B or DUSP12 or SSH1 or PTPN4 or MTMR3 or CDKN3 or CDC25B or EYA1 or PTPRS or PTPRZ1 or DUSP3 or PTPMT1 or PTPN5 or DUSP16 or PTPN6 or PTP4A1 or EYA4 or EPM2A or DUSP22 or DNAJC6 or DUSP1 or DUSP4 or PTPRB or PTPN12 or STYXL1 or DUSP9 or PTPRE or PTPRA or DUSP26 or PTPN22 or DUSP5 or DUSP6 or SSH2 or PTPRF or DUSP10 or ACP1 or PTPN7 or DUSP11 or PTPRG or PTPRJ or DUSP15 or PTPRO or PTPN14 or PTPRK or PTPRR or PTPRD or PTPRN2 or DUSP2 or PTPDC1 or EYA3 or CDC25C or DUSP23 or DUSP19 or PTPN13 or CDC25A or DUSP7 or DUSP18 or PTPN9 or FRMPD2 or SSH3 or PTPRM or PTPN2 or PTPN11 or PTP4A2 or PTP4A3 or DUSP8 or DUSP28 or DUSP29 or DUSP21 or PTPRT or PTPN1 or STYXL2 or CHMP4A.
- omega-N-(ADP-D-ribosyl)-L-arginine [cytosol] + H2O [cytosol] + 0.000132275 prot_P54922 [extracellular] -> L-arginine [cytosol] + ADP-ribose [cytosol]. (No1), encoded by ADPRH.
- L-arginine + H2O -> pmet_HMR_7622 in the cytosol. (arm), encoded by PADI2 or PADI3 or PADI1 or PADI4.
- H2O [cytosol] + N(omega)-(ADP-D-ribosyl)-L-arginine [cytosol] + 0.000132275 prot_P54922 [extracellular] -> ADP-ribose [cytosol] + arginine [cytosol]. (No1), encoded by ADPRH.
- arginine -> L-arginine + H2O in the cytosol. HMR_7621, encoded by PTPRN or PTPRU or EYA2 or PTPN3 or PTPN21 or PTPN18 or PTPN23 or CDC14A or DUSP13B or PTPRH or PTPRC or CDC14B or DUSP12 or SSH1 or PTPN4 or MTMR3 or CDKN3 or CDC25B or EYA1 or PTPRS or PTPRZ1 or DUSP3 or PTPMT1 or PTPN5 or DUSP16 or PTPN6 or PTP4A1 or EYA4 or EPM2A or DUSP22 or DNAJC6 or DUSP1 or DUSP4 or PTPRB or PTPN12 or STYXL1 or DUSP9 or PTPRE or PTPRA or DUSP26 or PTPN22 or DUSP5 or DUSP6 or SSH2 or PTPRF or DUSP10 or ACP1 or PTPN7 or DUSP11 or PTPRG or PTPRJ or DUSP15 or PTPRO or PTPN14 or PTPRK or PTPRR or PTPRD or PTPRN2 or DUSP2 or PTPDC1 or EYA3 or CDC25C or DUSP23 or DUSP19 or PTPN13 or CDC25A or DUSP7 or DUSP18 or PTPN9 or FRMPD2 or SSH3 or PTPRM or PTPN2 or PTPN11 or PTP4A2 or PTP4A3 or DUSP8 or DUSP28 or DUSP29 or DUSP21 or PTPRT or PTPN1 or STYXL2 or CHMP4A.

Genes: PTPRN, PTPRU, EYA2, PTPN3, PTPN21, PTPN18, PTPN23, CDC14A, DUSP13B, PTPRH, PTPRC, CDC14B, DUSP12, SSH1, PTPN4, MTMR3, CDKN3, CDC25B, EYA1, PTPRS, PTPRZ1, DUSP3, PTPMT1, PTPN5, DUSP16, PTPN6, PTP4A1, EYA4, EPM2A, DUSP22, DNAJC6, DUSP1, DUSP4, PTPRB, PTPN12, STYXL1, DUSP9, PTPRE, PTPRA, DUSP26, PTPN22, DUSP5, DUSP6, SSH2, PTPRF, DUSP10, ACP1, PTPN7, DUSP11, PTPRG, PTPRJ, DUSP15, PTPRO, PTPN14, PTPRK, PTPRR, PTPRD, PTPRN2, DUSP2, PTPDC1, EYA3, CDC25C, DUSP23, DUSP19, PTPN13, CDC25A, DUSP7, DUSP18, PTPN9, FRMPD2, SSH3, PTPRM, PTPN2, PTPN11, PTP4A2, PTP4A3, DUSP8, DUSP28, DUSP29, DUSP21, PTPRT, PTPN1, STYXL2, CHMP4A, FGR, MATK, DYRK4, BTK, FYN, CLK1, INSRR, MUSK, MAP2K3, FLT4, EPHA3, ROS1, STYK1, TNK2, LTK, ERBB3, MAP2K4, TIE1, FGFR2, FGFR3, TESK2, EPHA8, TXK, MAP2K7, FGFR1, EPHA6, TYRO3, JAK2, ABL1, PTK6, HCK, BMX, FLT1, CSK, DYRK1B, TYK2, JAK3, MET, EPHB6, TESK1, MAP2K6, FRK, PTK7, TTK, CLK4, ITK, PDGFRB, ZAP70, EPHA4, TEK, PTK2B, FLT3, SRMS, MAP2K2, DYRK2, KDR, EPHB2, PDGFRA, EPHA7, TEC, BLK, MAP2K5, IGF1R, NTRK3, ERBB2, LMTK3, EPHA2, ABL2, DYRK3, EPHA5, EGFR, EPHA1, NTRK2, FER, MERTK, EPHB1, KIT, DYRK1A, FGFR4, JAK1, DDR2, RYK, MST1R, LMTK2, SYK, RET, AXL, SPRYD3, PBK, MAP2K1, ROR2, PTK2, ALK, INSR, PEAK1, TNK1, YES1, CLK2, ERBB4, CLK3, FES, CSF1R, EPHB3, LCK, EPHA10, ROR1, EPHB4, SRC, NTRK1, DDR1, INSL3, LYN, PADI2, PADI3, PADI1, PADI4, ADPRH